One subsystem of 553190.4 (emmamglass/bacterialvaginosis_interactions), a genome-scale metabolic model of Gardnerella vaginalis 409-05: 3 reactions and 2 genes.
The model file names no subsystems; reactions are grouped by the subsystem or pathway that their identifiers have in BiGG, VMH, KEGG or MetaCyc, so a group may be only a fragment of its pathway.
Identifiers like gva:HMPREF0424_0624 are KEGG genes, often of other species, which seem to stand in for this genome's matching genes.

1. Acetyl-Coa:Phosphate Acetyltransferase, EC 2.3.1.8
   Phosphate + Acetyl-CoA <-> Acetylphosphate + CoA  (cytosol)
   Genes: gva:HMPREF0424_0624

2. Acetate Kinase (Ec:2.7.2.1), EC 2.7.2.15
   ATP + Acetate <-> ADP + Acetylphosphate  (cytosol)
   Genes: gva:HMPREF0424_0623

3. Cysteamine:oxygen oxidoreductase, EC 1.13.11.19
   Cysteamine + O2 <-> Hypotaurine + H+  (cytosol)

Subsystem: Taurine and hypotaurine metabolism